Organism: Mus musculus
Category: Metabolic
Propagated by homology from PW036782

## Description
A triglyceride (TG, triacylglycerol, TAG, or triacylglyceride) is an ester derived from glycerol and three fatty acids. Triglycerides are the main constituents of body fat in humans and other animals, as well as vegetable fat. They are also present in the blood to enable the bidirectional transference of adipose fat and blood glucose from the liver, and are a major component of human skin oils. (Wikipedia) De novo biosynthesis of triglycerides is also known as the phosphatidic acid pathway, and it is mainly associated with the liver and adipose tissue. All membrane-localized enzymes are coloured dark green in the image. First, dihydroxyacetone phosphate (or glycerone phosphate) from glycolysis is used by the cytosolic enzyme glycerol-3-phosphate dehydrogenase [NAD(+)] to synthesize sn-glycerol 3-phosphate. Second, the mitochondrial outer membrane enzyme glycerol-3-phosphate acyltransferase esterifies an acyl-group to the sn-1 position of sn-glycerol 3-phosphate to form 1-acyl-sn-glycerol 3-phosphate (lysophosphatidic acid or LPA). The next three steps are localized to the endoplasmic reticulum membrane. The enzyme 1-acyl-sn-glycerol-3-phosphate acyltransferase converts LPA into phosphatidic acid (1,2-diacyl-sn-glycerol 3-phosphate) by esterifying an acyl-group to the sn-2 position of the glycerol backbone. Next, magnesium-dependent phosphatidate phosphatase catalyzes the conversion of phosphatidic acid into diacylglycerol. Last, the enzyme diacylglycerol O-acyltransferase synthesizes triacylglycerol from diacylglycerol and a fatty acyl-CoA.

## Reactions among these elements
1. Dihydroxyacetone phosphate + NADH => Glycerol 3-phosphate + NAD; catalysed by Glycerol-3-phosphate dehydrogenase [NAD(+)], cytoplasmic (Gpd1)
2. Heneicosanoyl-CoA + Glycerol 3-phosphate => Coenzyme A + LysoPA(21:0/0:0); catalysed by Glycerol-3-phosphate acyltransferase (Gpam)
3. LysoPA(21:0/0:0) + Isononadecanoyl-CoA => Coenzyme A + PA(21:0/i-19:0); catalysed by 1-Acyl-sn-glycerol-3-phosphate acyltransferase (Agpat2)
4. PA(21:0/i-19:0) + Water => DG(21:0/i-19:0/0:0) + Phosphate; catalysed by Phosphatidate phosphatase (Lpin1)
5. DG(21:0/i-19:0/0:0) + Anteisoheptadecanoyl-CoA => TG(21:0/i-19:0/a-17:0) + Coenzyme A; catalysed by Diacylglycerol O-acyltransferase

## Proteins
Glycerol-3-phosphate dehydrogenase [NAD(+)], cytoplasmic (Gpd1, P13707); Glycerol-3-phosphate dehydrogenase [NAD(+)], cytoplasmic (Gpd1, Q5DTS5); Glycerol-3-phosphate acyltransferase; 1-acyl-sn-glycerol-3-phosphate acyltransferase

## Genes in the diagram
Gpam, Agpat1, Lpin1, Dgat1

## Metabolites
Anteisoheptadecanoyl-CoA; Coenzyme A; DG(21:0/i-19:0/0:0); Dihydroxyacetone phosphate; Glycerol 3-phosphate; Heneicosanoyl-CoA; Hydrogen Ion; Isononadecanoyl-CoA; LysoPA(21:0/0:0); NAD; NADH; PA(21:0/i-19:0); Phosphate; TG(21:0/i-19:0/a-17:0); Water

Pathway: De Novo Triacylglycerol Biosynthesis TG(21:0/i-19:0/a-17:0) (PW143582)